One subsystem of SRR9274918.asm1 (Gibbons-Lab/2021_microbiome_course_data), a genome-scale metabolic model of an organism or community that the file does not name: 10 reactions and 1 gene.
The model file names no subsystems; reactions are grouped by the subsystem or pathway that their identifiers have in BiGG, VMH, KEGG or MetaCyc, so a group may be only a fragment of its pathway.

1. TNT nitroreductase 4 Hydroxylamino 2 6 dinitrotoluene
   H+ + 2 NADPH + 2 4 6 Trinitrotoluene => 4 Hydroxylamino 2 6 dinitrotoluene + H2O + 2 NADP+  (cytosol)
   Genes: k141_97_72

2. 2 4 6 dinitrotoluene meisenheimer dihydrideTNT derived hydroxylamines condensation
   4 Hydroxylamino 2 6 dinitrotoluene + 2 4 6 trinitrotoluene Meisenheimer dihydride complex => N N bis 3 5 dinitrotolyl amine + H2O + Nitrite  (cytosol)
   Genes: none (spontaneous)

3. N N bis 3 5 dinitrotolyl  amine extrusion pump
   N N bis 3 5 dinitrotolyl amine [cytosol] + H+ [periplasm] => N N bis 3 5 dinitrotolyl amine [extracellular space] + H+ [cytosol]

4. TNT nitroreductase 4 Hydroxylamino 2 6 dinitrotoluene
   H+ + 2 NADH + 2 4 6 Trinitrotoluene => 4 Hydroxylamino 2 6 dinitrotoluene + H2O + 2 NAD+  (cytosol)
   Genes: k141_97_72

5. TNT nitroreductase 2 Hydroxylamino 4 6 dinitrotoluene
   H+ + 2 NADPH + 2 4 6 Trinitrotoluene => 2 Hydroxylamino 4 6 dinitrotoluene + H2O + 2 NADP+  (cytosol)
   Genes: k141_97_72

6. 2 4 6 dinitrotoluene meisenheimer dihydrideTNT derived hydroxylamines condensation
   2 Hydroxylamino 4 6 dinitrotoluene + 2 4 6 trinitrotoluene Meisenheimer dihydride complex => N 2 methyl 3 5 dinitrophenyl 4 methyl 3 5 dinitroaniline + H2O + Nitrite  (cytosol)
   Genes: none (spontaneous)

7. N  2 methyl 3 5 dinitrophenyl  4 methyl 3 5 dinitroaniline extrusion pump
   N 2 methyl 3 5 dinitrophenyl 4 methyl 3 5 dinitroaniline [cytosol] + H+ [periplasm] => N 2 methyl 3 5 dinitrophenyl 4 methyl 3 5 dinitroaniline [extracellular space] + H+ [cytosol]

8. TNT nitroreductase 2 Hydroxylamino 4 6 dinitrotoluene
   H+ + 2 NADH + 2 4 6 Trinitrotoluene => 2 Hydroxylamino 4 6 dinitrotoluene + H2O + 2 NAD+  (cytosol)
   Genes: k141_97_72

9. TNT nitroreductase Meisenheimer monohydride complex forming
   H+ + NADPH + 2 2 4 6 Trinitrotoluene => NADP+ + 2 2 4 6 Trinitrotoluene Meisenheimer monohydride complex  (cytosol)

10. TNT nitroreductase Meisenheimer dihydride complex forming
   H+ + NADPH + 2 2 4 6 Trinitrotoluene Meisenheimer monohydride complex => NADP+ + 2 2 4 6 trinitrotoluene Meisenheimer dihydride complex  (cytosol)

Subsystem: Xenobiotic tolerance